pyrimidine deoxyribonucleotides de novo biosynthesis III in an organism or community that the file does not name
Subsystem of Generated by homology with MetaCyc database (JunGeng/Microbiota-D3), a genome-scale metabolic model of an organism or community that the file does not name. It holds 3 reactions and 2 genes.

- ATP + dTDP -> ADP + dTTP in the system. dTDP kinase (EC 2.7.4.6), encoded by WP_044929484.1. Rhea 27683; KEGG R02093.
- CDP + Red-Thioredoxin -> dCDP + Ox-Thioredoxin + H2O in the system. CDP reductase (EC 1.17.4.1), encoded by WP_004845557.1. Rhea 28040; KEGG R02024.
- ATP + dCDP -> ADP + dCTP in the system. dCDP kinase (EC 2.7.4.6), encoded by WP_044929484.1. Rhea 27679; KEGG R02326.